# Ascorbate and aldarate metabolism - Aureimonas sp. OT7
KEGG pathway aala00053
Organism: Aureimonas sp. OT7 (Prokaryotes > Bacteria > Alphaproteobacteria > Aureimonas)
Genes are placed on KEGG's reference pathway by orthology. The organism may not use every step.
Class: Metabolism > Carbohydrate metabolism

UDP-GlcA/GalA biosynthesis, UDP-Glc => UDP-GlcA => UDP-GalA (module M00999, complete in this genome)
1) UDP-glucose => UDP-glucuronate. UDP-glucose + H2O + 2 NAD+ <=> UDP-glucuronate + 2 NADH + 2 H+ (R00286, EC 1.1.1.22). Catalysed by UDPglucose 6-dehydrogenase: IGS74_12455.
2) UDP-glucuronate <=> UDP-D-galacturonate (R01385, EC 5.1.3.6). Catalysed by UDP-glucuronate 4-epimerase: IGS74_12460.

Further reactions
- L-Gulonate <=> L-Gulono-1,4-lactone. L-Gulono-1,4-lactone + H2O <=> L-Gulonate (R02933, EC 3.1.1.17). Catalysed by gluconolactonase: IGS74_05970.
- L-Galactose => L-Galactono-1,4-lactone. L-Galactose + NAD+ <=> L-Galactono-1,4-lactone + NADH + H+ (R07675, EC 1.1.1.122). Catalysed by D-threo-aldose 1-dehydrogenase: IGS74_03435.
- D-Glucuronolactone <=> D-Glucarate. D-Glucuronolactone + NAD+ + 2 H2O <=> D-Glucarate + NADH + H+ (R02957, EC 1.2.1.3). Catalysed by aldehyde dehydrogenase (NAD+): IGS74_12890.
- 2,5-Dioxopentanoate <=> 2-Oxoglutarate. 2,5-Dioxopentanoate + NADP+ + H2O <=> 2-Oxoglutarate + NADPH + H+ (R00264, EC 1.2.1.26, 1.2.1.3). Catalysed by aldehyde dehydrogenase (NAD+): IGS74_12890; 2,5-dioxopentanoate dehydrogenase: IGS74_02860.
- 2-Dehydro-3-deoxy-L-arabinonate <=> 2,5-Dioxopentanoate. 2-Dehydro-3-deoxy-L-arabinonate <=> 2,5-Dioxopentanoate + H2O (R02278, EC 4.2.1.43). Catalysed by 2-keto-3-deoxy-L-arabinonate dehydratase: IGS74_14615.
- 3-Dehydro-L-gulonate => 3-Dehydro-L-gulonate 6-phosphate. 3-Dehydro-L-gulonate + ATP <=> 3-Dehydro-L-gulonate 6-phosphate + ADP (R07127, EC 2.7.1.53). Catalysed by L-xylulokinase: IGS74_12630.

Modules complete in this genome
- UDP-GlcA/GalA biosynthesis, UDP-Glc => UDP-GlcA => UDP-GalA (M00999)
